yeast_model (ImNotaGit/MTA): Cysteine Metabolism
Organism: Saccharomyces cerevisiae S288C
10 reactions and 10 genes.

- 2-Hydroxybutyrate [extracellular space] + H [extracellular space] <=> 2-Hydroxybutyrate [cytosol] + H [cytosol]. 2 hydroxybutyrate cotransport with proton, no gene assigned.
- 2-Hydroxybutyrate + Nicotinamide-adenine-dinucleotide <=> 2-Oxobutanoate + H + Nicotinamide-adenine-dinucleotide--reduced in the cytosol. 2 HydroxybutyrateNAD oxidoreductase (EC 1.1.1.27), no gene assigned.
- ATP + H + Sulfate => Adenosine-5-phosphosulfate + Diphosphate in the cytosol. Sulfate adenylyltransferase (EC 2.7.7.4), encoded by MET3.
- Adenosine-5-phosphosulfate + ATP => ADP + H + 3-Phosphoadenylyl-sulfate in the cytosol. Adenylyl-sulfate kinase (EC 2.7.1.25), encoded by MET14.
- 3-Phosphoadenylyl-sulfate + Reduced-thioredoxin => 2 H + Adenosine-3-5-bisphosphate + Sulfite + Oxidized-thioredoxin in the cytosol. Phosphoadenylyl-sulfate reductase (thioredoxin) (EC 1.8.4.8), encoded by (MET16 and TRX1) or (MET16 and TRX2).
- H2O + Adenosine-3-5-bisphosphate => AMP + Phosphate in the cytosol. 3',5'-bisphosphate nucleotidase (EC 3.1.3.7, 3.1.3.97), encoded by MET22.
- 3 H2O + Hydrogen-sulfide + 3 Nicotinamide-adenine-dinucleotide-phosphate <=> 5 H + 3 Nicotinamide-adenine-dinucleotide-phosphate--reduced + Sulfite in the cytosol. Sulfite reductase (NADPH2) (EC 1.8.1.2), encoded by MET10 or MET5.
- ADP + H + Sulfate <=> Adenosine-5-phosphosulfate + Phosphate in the cytosol. Sulfate adenylyltransferase  ADP (EC 2.7.7.5), encoded by APA1.
- Acetyl-CoA + L-Serine => O-Acetyl-L-serine + Coenzyme-A in the cytosol. SERATi, no gene assigned.
- O-Acetyl-L-serine + Hydrogen-sulfide => Acetate + L-Cysteine + H in the cytosol. Cysteine synthase (EC 2.5.1.47, 2.5.1.65), encoded by MCY1.